AGORA2 Escherichia coli O10K5LH4 str ATCC 23506: Pyrimidine synthesis
Organism: Escherichia coli O10K5LH4 str ATCC 23506
23 reactions and 22 genes.

1. Carbamoyl-Phosphate Synthase (Glutamine-Hydrolysing), EC 6.3.5.5
   2 ATP + L-glutamine + H2O + Bicarbonate -> 2 ADP + Carbamoyl phosphate + L-glutamate + 2 H+ + phosphate  (cytosol)
   Genes: 1246623.3.3439_1.peg or 1246623.3.3440_4.peg

2. aspartate carbamoyltransferase, EC 2.1.3.2
   L-aspartate + Carbamoyl phosphate -> N-Carbamoyl-L-aspartate + H+ + phosphate  (cytosol)
   Genes: 1246623.3.2098_5.peg

3. Dihydroorotase, EC 3.5.2.3
   (S)-dihydroorotate + H2O <-> N-Carbamoyl-L-aspartate + H+  (cytosol)
   Genes: 1246623.3.867_6.peg

4. CTP Synthase (Glutamine), EC 6.3.4.2
   ATP + L-glutamine + H2O + UTP -> ADP + CTP + L-glutamate + 2 H+ + phosphate  (cytosol)
   Genes: 1246623.3.3581_19.peg

5. dihydoorotic acid dehydrogenase (quinone8), EC 1.3.5.2
   (S)-dihydroorotate + Ubiquinone-8 -> Orotate + Ubiquinol-8  (cytosol)
   Genes: 1246623.3.4547_12.peg

6. Orotidine-5-phosphate pyrophosphate phosphoribosyltransferase, EC 2.4.2.10
   Orotate + 5-Phospho-alpha-D-ribose 1-diphosphate -> Orotidine 5-phosphate + Diphosphate  (cytosol)
   Genes: 1246623.3.4700_13.peg

7. Orotidine-5-Phosphate Decarboxylase, EC 4.1.1.23
   H+ + Orotidine 5-phosphate -> CO2 + UMP  (cytosol)
   Genes: 1246623.3.3030_14.peg

8. dihydroorotic acid (menaquinone-8), EC 1.3.5.2
   (S)-dihydroorotate + Menaquinone 8 -> Menaquinol 8 + Orotate  (cytosol)
   Genes: 1246623.3.4547_12.peg

9. Uridine Kinase (ATP:Uridine), EC 2.7.1.213, 2.7.1.48
   ATP + Uridine -> ADP + H+ + UMP  (cytosol)
   Genes: ECK5_RS18190 or WP_001295424.1 or (WP_000808393.1 or ECK5_RS06460)

10. cytidine kinase (dCTP:Cytidine), EC 2.7.1.48
   Cytidine + dCTP -> CMP + dCDP + H+  (cytosol)
   Genes: ECK5_RS18190 or (ECK5_RS06460 or WP_000808393.1)

11. cytidine kinase (dUTP:Cytidine), EC 2.7.1.48
   Cytidine + dUTP -> CMP + dUDP + H+  (cytosol)
   Genes: ECK5_RS18190 or (ECK5_RS06460 or WP_000808393.1)

12. cytidine kinase (dATP:Cytidine), EC 2.7.1.48
   Cytidine + dATP -> CMP + dADP + H+  (cytosol)
   Genes: ECK5_RS18190 or (WP_000808393.1 or ECK5_RS06460)

13. cytidine kinase (dGTP:Cytidine), EC 2.7.1.48
   Cytidine + dGTP -> CMP + dGDP + H+  (cytosol)
   Genes: ECK5_RS18190 or (ECK5_RS06460 or WP_000808393.1)

14. cytidine kinase (dTTP:Cytidine), EC 2.7.1.48
   Cytidine + dTTP -> CMP + dTDP + H+  (cytosol)
   Genes: ECK5_RS18190 or (WP_000808393.1 or ECK5_RS06460)

15. uridine kinase (GTP:Uridine), EC 2.7.1.48
   GTP + Uridine -> GDP + H+ + UMP  (cytosol)
   Genes: ECK5_RS18190 or WP_001295424.1 or (ECK5_RS06460 or WP_000808393.1)

16. uridine kinase (ITP:Uridine), EC 2.7.1.48
   ITP(3-) + Uridine -> H+ + IDP(3-) + UMP  (cytosol)
   Genes: ECK5_RS18190 or WP_001295424.1 or (ECK5_RS06460 or WP_000808393.1)

17. uridine kinase (UTP:Uridine), EC 2.7.1.48
   Uridine + UTP -> H+ + UDP + UMP  (cytosol)
   Genes: ECK5_RS18190 or (ECK5_RS06460 or WP_000808393.1)

18. uridine kinase (dCTP:Uridine), EC 2.7.1.48
   dCTP + Uridine -> dCDP + H+ + UMP  (cytosol)
   Genes: ECK5_RS18190 or (WP_000808393.1 or ECK5_RS06460)

19. uridine kinase (dUTP:Uridine), EC 2.7.1.48
   dUTP + Uridine -> dUDP + H+ + UMP  (cytosol)
   Genes: ECK5_RS18190 or (ECK5_RS06460 or WP_000808393.1)

20. uridine kinase (dATP:Uridine), EC 2.7.1.48
   dATP + Uridine -> dADP + H+ + UMP  (cytosol)
   Genes: ECK5_RS18190 or (ECK5_RS06460 or WP_000808393.1)

21. uridine kinase (dGTP:Uridine), EC 2.7.1.48
   dGTP + Uridine -> dGDP + H+ + UMP  (cytosol)
   Genes: ECK5_RS18190 or (WP_000808393.1 or ECK5_RS06460)

22. uridine kinase (dTTP:Uridine), EC 2.7.1.48
   dTTP + Uridine -> dTDP + H+ + UMP  (cytosol)
   Genes: ECK5_RS18190 or (WP_000808393.1 or ECK5_RS06460)

23. yUMP synthetase, EC 4.2.1.70
   alpha-D-Ribose 5-phosphate + uracil <-> H2O + Pseudouridine 5-phosphate  (cytosol)
   Genes: (ECK5_RS12460 and ECK5_RS16625) or (ECK5_RS15945 and (ECK5_RS19280 or WP_000846343.1) and ECK5_RS07350 and (ECK5_RS19815 or WP_000079100.1) and ECK5_RS19525 and ECK5_RS09025)